# De Novo Triacylglycerol Biosynthesis TG(16:0/18:1(11Z)/22:0) (SMP0073960, PW074976)

Organism: Bos taurus
Category: Metabolic

## Steps
1. NADH + Dihydroxyacetone phosphate + Hydrogen Ion => NAD + Glycerol 3-phosphate; catalysed by Glycerol-3-phosphate dehydrogenase [NAD(+)], cytoplasmic (GPD1)
2. Palmityl-CoA + Glycerol 3-phosphate => Coenzyme A + LPA(16:0/0:0); catalysed by Dihydroxyacetone phosphate acyltransferase (GNPAT)
3. Transport: LPA(16:0/0:0) [Mitochondrial Outer Membrane] => LPA(16:0/0:0) [Endoplasmic Reticulum Membrane]
4. LPA(16:0/0:0) + cis-Vaccenoyl-CoA => Coenzyme A + PA(16:0/18:1(11Z)); catalysed by 1-acyl-sn-glycerol-3-phosphate acyltransferase alpha (AGPAT1)
5. Water + PA(16:0/18:1(11Z)) => DG(16:0/18:1(11Z)/0:0) + Phosphate; catalysed by Lipin 1 (LPIN1)
6. DG(16:0/18:1(11Z)/0:0) + Docosanoyl-CoA => Coenzyme A + TG(16:0/18:1(11Z)/22:0); catalysed by Diacylglycerol O-acyltransferase 1 (DGAT1)

## Linked pathways
Glycolysis via Dihydroxyacetone phosphate

## Proteins
Glycerol-3-phosphate dehydrogenase [NAD(+)], cytoplasmic (GPD1, Q5EA88); Dihydroxyacetone phosphate acyltransferase (GNPAT, A4IF87); Lipin 1 (LPIN1, E1BPE8); Diacylglycerol O-acyltransferase 1 (DGAT1, Q8MK44); 1-acyl-sn-glycerol-3-phosphate acyltransferase alpha (AGPAT1, Q95JH2)

## Metabolites
Coenzyme A; DG(16:0/18:1(11Z)/0:0); Dihydroxyacetone phosphate; Docosanoyl-CoA; Glycerol 3-phosphate; Hydrogen Ion; LPA(16:0/0:0); NAD; NADH; PA(16:0/18:1(11Z)); Palmityl-CoA; Phosphate; TG(16:0/18:1(11Z)/22:0); Water; cis-Vaccenoyl-CoA

## Description
A triglyceride (TG, triacylglycerol, TAG, or triacylglyceride) is an ester derived from glycerol and three fatty acids. Triglycerides are the main constituents of body fat in humans and other animals, as well as vegetable fat. They are also present in the blood to enable the bidirectional transference of adipose fat and blood glucose from the liver, and are a major component of human skin oils (Wikipedia). De novo biosynthesis of triglycerides is also known as the phosphatidic acid pathway, and it is mainly associated with the liver and adipose tissue. All membrane-localized enzymes are coloured dark green in the image. First, dihydroxyacetone phosphate (or glycerone phosphate) from glycolysis is used by the cytosolic enzyme glycerol-3-phosphate dehydrogenase [NAD(+)] to synthesize sn-glycerol 3-phosphate. Second, the mitochondrial outer membrane enzyme glycerol-3-phosphate acyltransferase esterifies an acyl-group to the sn-1 position of sn-glycerol 3-phosphate to form 1-acyl-sn-glycerol 3-phosphate (lysophosphatidic acid or LPA). The next three steps are localized to the endoplasmic reticulum membrane. The enzyme 1-acyl-sn-glycerol-3-phosphate acyltransferase converts LPA into phosphatidic acid (1,2-diacyl-sn-glycerol 3-phosphate) by esterifying an acyl-group to the sn-2 position of the glycerol backbone. Next, magnesium-dependent phosphatidate phosphatase catalyzes the conversion of phosphatidic acid into diacylglycerol. Last, the enzyme diacylglycerol O-acyltransferase synthesizes triacylglycerol from diacylglycerol and a fatty acyl-CoA.